A KEGG organism pathway
Organism: Chlamydia trachomatis L1/115 (Prokaryotes > Bacteria > Chlamydiota > Chlamydia)
Projected from a reference pathway through KEGG orthologs, so not all of it need apply to this organism.

Reaction sequence 1:
(1) Phosphoenolpyruvate + D-Erythrose 4-phosphate => 2-Dehydro-3-deoxy-D-arabino-heptonate 7-phosphate. Phosphoenolpyruvate + D-Erythrose 4-phosphate + H2O <=> 2-Dehydro-3-deoxy-D-arabino-heptonate 7-phosphate + Orthophosphate (R01826, EC 2.5.1.54). Catalysed by 3-deoxy-7-phosphoheptulonate synthase: L1115_00396.
(2) 2-Dehydro-3-deoxy-D-arabino-heptonate 7-phosphate => 3-Dehydroquinate. 2-Dehydro-3-deoxy-D-arabino-heptonate 7-phosphate <=> 3-Dehydroquinate + Orthophosphate (R03083, EC 4.2.3.4). Catalysed by 3-dehydroquinate synthase: L1115_00383.
(3) 3-Dehydroquinate => 3-Dehydroshikimate. 3-Dehydroquinate <=> 3-Dehydroshikimate + H2O (R03084, EC 4.2.1.10). Catalysed by 3-dehydroquinate dehydratase / shikimate dehydrogenase: L1115_00384.
(4) 3-Dehydroshikimate => Shikimate. Shikimate + NADP+ <=> 3-Dehydroshikimate + NADPH + H+ (R02413, EC 1.1.1.25). Catalysed by 3-dehydroquinate dehydratase / shikimate dehydrogenase: L1115_00384.
(5) Shikimate => Shikimate 3-phosphate. ATP + Shikimate <=> ADP + Shikimate 3-phosphate (R02412, EC 2.7.1.71). Catalysed by shikimate kinase: L1115_00381.
(6) Shikimate 3-phosphate => 5-O-(1-Carboxyvinyl)-3-phosphoshikimate. Phosphoenolpyruvate + Shikimate 3-phosphate <=> Orthophosphate + 5-O-(1-Carboxyvinyl)-3-phosphoshikimate (R03460, EC 2.5.1.19). Catalysed by 3-phosphoshikimate 1-carboxyvinyltransferase: L1115_00380.
(7) 5-O-(1-Carboxyvinyl)-3-phosphoshikimate => Chorismate. 5-O-(1-Carboxyvinyl)-3-phosphoshikimate <=> Chorismate + Orthophosphate (R01714, EC 4.2.3.5). Catalysed by chorismate synthase: L1115_00382.

Reaction sequence 2:
(1) Glycerone phosphate <=> D-Glyceraldehyde 3-phosphate. D-Glyceraldehyde 3-phosphate <=> Glycerone phosphate (R01015, EC 5.3.1.1). Catalysed by triosephosphate isomerase (TIM): L1115_00338.
(2) D-Glyceraldehyde 3-phosphate <=> 3-Phospho-D-glyceroyl phosphate. D-Glyceraldehyde 3-phosphate + Orthophosphate + NAD+ <=> 3-Phospho-D-glyceroyl phosphate + NADH + H+ (R01061, EC 1.2.1.12). Catalysed by glyceraldehyde 3-phosphate dehydrogenase (phosphorylating): L1115_00532.
(3) 3-Phospho-D-glyceroyl phosphate <=> 3-Phospho-D-glycerate. ATP + 3-Phospho-D-glycerate <=> ADP + 3-Phospho-D-glyceroyl phosphate (R01512, EC 2.7.2.3). Catalysed by phosphoglycerate kinase: L1115_00733.
(4) 3-Phospho-D-glycerate <=> 2-Phospho-D-glycerate. 2-Phospho-D-glycerate <=> 3-Phospho-D-glycerate (R01518, EC 5.4.2.11). Catalysed by 2,3-bisphosphoglycerate-dependent phosphoglycerate mutase: L1115_00763.
(5) 2-Phospho-D-glycerate <=> Phosphoenolpyruvate. 2-Phospho-D-glycerate <=> Phosphoenolpyruvate + H2O (R00658, EC 4.2.1.11). Catalysed by enolase 1/2/3: L1115_00615.
(6) Phosphoenolpyruvate => Pyruvate. ATP + Pyruvate <=> ADP + Phosphoenolpyruvate (R00200, EC 2.7.1.40). Catalysed by pyruvate kinase: L1115_00343.

Reaction sequence 3:
(1) D-Fructose 6-phosphate + D-Glyceraldehyde 3-phosphate <=> D-Erythrose 4-phosphate + D-Xylulose 5-phosphate (R01067, EC 2.2.1.1). Catalysed by transketolase: L1115_00798.
(2) D-Erythrose 4-phosphate + D-Fructose 6-phosphate <=> Sedoheptulose 7-phosphate + D-Glyceraldehyde 3-phosphate. Sedoheptulose 7-phosphate + D-Glyceraldehyde 3-phosphate <=> D-Erythrose 4-phosphate + D-Fructose 6-phosphate (R08575, EC 2.2.1.2). Catalysed by transaldolase: L1115_00319.
(3) Sedoheptulose 7-phosphate + D-Glyceraldehyde 3-phosphate <=> D-Ribose 5-phosphate + D-Xylulose 5-phosphate (R01641, EC 2.2.1.1). Catalysed by transketolase: L1115_00798.
(4) D-Xylulose 5-phosphate <=> D-Ribulose 5-phosphate. D-Ribulose 5-phosphate <=> D-Xylulose 5-phosphate (R01529, EC 5.1.3.1). Catalysed by ribulose-phosphate 3-epimerase: L1115_00123.
(5) D-Ribulose 5-phosphate <=> D-Ribose 5-phosphate. D-Ribose 5-phosphate <=> D-Ribulose 5-phosphate (R01056, EC 5.3.1.6). Catalysed by ribose 5-phosphate isomerase A: L1115_00216.

Reaction sequence 4 (genes listed for only part of it):
(1) L-Aspartate => 4-Phospho-L-aspartate. ATP + L-Aspartate <=> ADP + 4-Phospho-L-aspartate (R00480, EC 2.7.2.4). Catalysed by aspartate kinase: L1115_00376.
(2) 4-Phospho-L-aspartate => L-Aspartate 4-semialdehyde. L-Aspartate 4-semialdehyde + Orthophosphate + NADP+ <=> 4-Phospho-L-aspartate + NADPH + H+ (R02291, EC 1.2.1.11). Catalysed by aspartate-semialdehyde dehydrogenase: L1115_00377.
(3) L-Aspartate 4-semialdehyde => (2S,4S)-4-Hydroxy-2,3,4,5-tetrahydrodipicolinate. L-Aspartate 4-semialdehyde + Pyruvate <=> (2S,4S)-4-Hydroxy-2,3,4,5-tetrahydrodipicolinate + H2O (R10147, EC 4.3.3.7). Catalysed by 4-hydroxy-tetrahydrodipicolinate synthase: L1115_00375.
(4) (2S,4S)-4-Hydroxy-2,3,4,5-tetrahydrodipicolinate => 2,3,4,5-Tetrahydrodipicolinate. 2,3,4,5-Tetrahydrodipicolinate + NAD+ + H2O <=> (2S,4S)-4-Hydroxy-2,3,4,5-tetrahydrodipicolinate + NADH + H+ (R04198, EC 1.17.1.8). Catalysed by 4-hydroxy-tetrahydrodipicolinate reductase: L1115_00378. Alternatively: 2,3,4,5-Tetrahydrodipicolinate + NADP+ + H2O <=> (2S,4S)-4-Hydroxy-2,3,4,5-tetrahydrodipicolinate + NADPH + H+ (R04199, EC 1.17.1.8). Catalysed by 4-hydroxy-tetrahydrodipicolinate reductase: L1115_00378.
(5) 2,3,4,5-Tetrahydrodipicolinate => LL-2,6-Diaminoheptanedioate. LL-2,6-Diaminoheptanedioate + 2-Oxoglutarate <=> 2,3,4,5-Tetrahydrodipicolinate + L-Glutamate + H2O (R07613, EC 2.6.1.83). Catalysed by LL-diaminopimelate aminotransferase: L1115_00405.
(6) LL-2,6-Diaminoheptanedioate <=> meso-2,6-Diaminoheptanedioate (R02735, EC 5.1.1.7). Catalysed by diaminopimelate epimerase: L1115_00449.
(7) meso-2,6-Diaminoheptanedioate => L-Lysine. Reaction R00451. No gene is listed for this step.

Further reactions:
Indoleglycerol phosphate => L-Tryptophan. L-Serine + Indoleglycerol phosphate <=> L-Tryptophan + D-Glyceraldehyde 3-phosphate + H2O (R02722, EC 4.2.1.20). Catalysed by tryptophan synthase alpha chain: L1115_00171; tryptophan synthase beta chain: L1115_00170.
D-Fructose 6-phosphate <=> D-Fructose 1,6-bisphosphate. ATP + D-Fructose 6-phosphate <=> ADP + D-Fructose 1,6-bisphosphate (R00756, EC 2.7.1.11). Catalysed by 6-phosphofructokinase 1: L1115_00206.
D-Fructose 1,6-bisphosphate <=> D-Glyceraldehyde 3-phosphate. D-Fructose 1,6-bisphosphate <=> Glycerone phosphate + D-Glyceraldehyde 3-phosphate (R01068, EC 4.1.2.13). Catalysed by fructose-bisphosphate aldolase, class I: L1115_00218.
Phenylpyruvate => L-Phenylalanine. L-Phenylalanine + 2-Oxoglutarate <=> Phenylpyruvate + L-Glutamate (R00694, EC 2.6.1.1). Catalysed by aspartate aminotransferase: L1115_00670.
3-(4-Hydroxyphenyl)pyruvate => L-Tyrosine. L-Tyrosine + 2-Oxoglutarate <=> 3-(4-Hydroxyphenyl)pyruvate + L-Glutamate (R00734, EC 2.6.1.1). Catalysed by aspartate aminotransferase: L1115_00670.
L-Aspartate <=> Oxaloacetate. L-Aspartate + 2-Oxoglutarate <=> Oxaloacetate + L-Glutamate (R00355, EC 2.6.1.1). Catalysed by aspartate aminotransferase: L1115_00670.
Glycine <=> L-Serine. 5,10-Methylenetetrahydrofolate + Glycine + H2O <=> Tetrahydrofolate + L-Serine (R00945, EC 2.1.2.1). Catalysed by glycine hydroxymethyltransferase: L1115_00451.

The pathway described above: Biosynthesis of amino acids - Chlamydia trachomatis L1/115
KEGG pathway ctlj01230
Class: Pathway map

This map presents a modular architecture of the biosynthesis pathways of twenty amino acids, which may be viewed as consisting of the core part and its extensions. The core part is the KEGG module for conversion of three-carbon compounds from glyceraldehyde-3P to pyruvate, together with the pathways around serine and glycine. This KEGG module is the most conserved one in the KEGG MODULE database and is found in almost all the completely sequenced genomes. The extensions are the pathways containing the reaction modules RM001, RM033, RM032, and RM002 for biosynthesis of branched-chain amino acids (left) and basic amino acids (bottom), and the pathways for biosynthesis of histidine and aromatic amino acids (top right). It is interesting to note that the so-called essential amino acids that cannot be synthesized in human and other organisms generally appear in these extensions. Furthermore, the bottom extension of basic amino acids appears to be most divergent containing multiple pathways for lysine biosynthesis and multiple gene sets for arginine biosynthesis.

Modules complete in this genome:
Shikimate pathway, phosphoenolpyruvate + erythrose-4P => chorismate (M00022)
Glycolysis, core module involving three-carbon compounds (M00002)
Pentose phosphate pathway, non-oxidative phase, fructose-6P => ribose-5P (M00007)
